Pentose phosphate pathway in Clostridioides difficile ATCC 43255
Subsystem of AGORA2 Clostridioides difficile ATCC 43255, a genome-scale metabolic model of Clostridioides difficile ATCC 43255, version 2.01. It holds 16 reactions and 32 genes.

- ATP + 2-deoxy-D-ribose -> 2-deoxy-D-ribose 5-phosphate(2-) + ADP + proton in the cytosol. Deoxyribokinase (EC 2.7.1.15), encoded by UAB_RS0202780 or rbsK [WP_003435920.1].
- 2-deoxy-D-ribose 5-phosphate(2-) <-> Acetaldehyde + Glyceraldehyde 3-phosphate in the cytosol. 2-Deoxy-D-ribose-5-phosphate acetaldehyde-lyase (EC 4.1.2.4), encoded by UAB_RS0208435.
- 2-Dehydro-3-deoxy-D-gluconate 6-phosphate <-> Glyceraldehyde 3-phosphate + Pyruvate in the cytosol. 2-dehydro-3-deoxy-D-gluconate-6-phosphate (EC 4.1.2.14), encoded by 499175.4.3248_1.peg.
- Glyceraldehyde 3-phosphate + Sedoheptulose 7-phosphate <-> D-Erythrose 4-phosphate + D-Fructose 6-phosphate in the cytosol. Transaldolase (EC 2.2.1.2), encoded by 499175.4.1736_41.peg or 499175.4.1955_41.peg or 499175.4.2688_41.peg.
- Sedoheptulose 1,7-bisphosphate <-> Dihydroxyacetone phosphate + D-Erythrose 4-phosphate in the cytosol. Sedoheptulose 1,7-bisphosphate D-glyceraldehyde-3-phosphate-lyase (EC 4.1.2.13), encoded by UAB_RS0216740 or UAB_RS0203140.
- D-Erythrose 4-phosphate + D-xylulose 5-phosphate(2-) <-> D-Fructose 6-phosphate + Glyceraldehyde 3-phosphate in the cytosol. Transketolase (EC 2.2.1.1), encoded by 499175.4.1946_43.peg or 499175.4.1947_44.peg or 499175.4.3075_43.peg or 499175.4.3076_44.peg.
- proton + Thiamine diphosphate + D-xylulose 5-phosphate(2-) <-> alpha,beta-Dihydroxyethyl-ThDP + Glyceraldehyde 3-phosphate in the cytosol. D-xylulose-5-phosphate:thiamin diphosphate glycolaldehydetransferase, encoded by WP_009902302.1.
- alpha-D-Ribose 5-phosphate + D-xylulose 5-phosphate(2-) <-> Glyceraldehyde 3-phosphate + Sedoheptulose 7-phosphate in the cytosol. Transketolase (EC 2.2.1.1), encoded by 499175.4.1946_43.peg or 499175.4.1947_44.peg or 499175.4.3075_43.peg or 499175.4.3076_44.peg.
- ATP + Sedoheptulose 7-phosphate -> ADP + proton + Sedoheptulose 1,7-bisphosphate in the cytosol. ATPSedoheptulose 7-phosphate 1-phosphotransferase (EC 2.7.1.11), encoded by UAB_RS0218270 or WP_009903478.1.
- 2-Deoxy-D-ribose 1-phosphate <-> 2-deoxy-D-ribose 5-phosphate(2-) in the cytosol. 2-Deoxy-D-Ribose 1-Phosphate 1, 5-Phosphomutase Ec:5.4.2.7, encoded by (WP_003438158.1 or UAB_RS0206760) or UAB_RS0212475.
- alpha-D-Ribose 1-phosphate <-> alpha-D-Ribose 5-phosphate in the cytosol. Phosphopentomutase (EC 5.4.2.-, 5.4.2.2, 5.4.2.7), encoded by (UAB_RS0206760 or WP_003438158.1) or (UAB_RS0212140 or WP_009903075.1 or UAB_RS0216705 or WP_009903495.1) or UAB_RS0212475.
- ATP + alpha-D-Ribose 5-phosphate <-> AMP + proton + 5-Phospho-alpha-D-ribose 1-diphosphate in the cytosol. Phosphoribosylpyrophosphate Synthetase (EC 2.7.6.1), encoded by KNZ77_RS17690 [WP_003421448.1] or UAB_RS0218880.
- ATP + D-ribose -> ADP + proton + alpha-D-Ribose 5-phosphate in the cytosol. Ribokinase (EC 2.7.1.15), encoded by rbsK [WP_003435920.1] or UAB_RS0202780.
- ATP + D-ribulose -> ADP + proton + D-ribulose 5-phosphate(2-) in the cytosol. D-Ribulokinase (EC 2.7.1.47), encoded by UAB_RS0202655 or UAB_RS0202655.
- D-ribulose 5-phosphate(2-) <-> D-xylulose 5-phosphate(2-) in the cytosol. Ribulose 5-Phosphate 3-Epimerase (EC 5.1.3.1), encoded by UAB_RS0212820 or UAB_RS0214170 or UAB_RS0216605 or WP_003430699.1 or rpe [WP_003431138.1].
- ATP + D-xylulose -> ADP + proton + D-xylulose 5-phosphate(2-) in the cytosol. Xylulokinase (EC 2.7.1.17), encoded by UAB_RS0216350.

Genes: UAB_RS0202780, rbsK, UAB_RS0208435, 499175.4.3248_1.peg, UAB_RS0216740, UAB_RS0203140, UAB_RS0218270, WP_009903478.1, UAB_RS0206760, WP_003438158.1, UAB_RS0212140, WP_009903075.1, UAB_RS0216705, WP_009903495.1, UAB_RS0212475, KNZ77_RS17690, UAB_RS0218880, UAB_RS0202655, UAB_RS0212820, UAB_RS0214170, UAB_RS0216605, WP_003430699.1, rpe, 499175.4.1736_41.peg, 499175.4.1955_41.peg, 499175.4.2688_41.peg, WP_009902302.1, 499175.4.1946_43.peg, 499175.4.1947_44.peg, 499175.4.3075_43.peg, 499175.4.3076_44.peg, UAB_RS0216350